One subsystem of Gut microbiome atlas model msp_1979, a genome-scale metabolic model of Lachnospiraceae bacterium UBA3273 (metagenomic species pangenome msp_1979): 6 reactions.
The model file names no subsystems; reactions are grouped by the subsystem or pathway that their identifiers have in BiGG, VMH, KEGG or MetaCyc, so a group may be only a fragment of its pathway.

reaction | equation | compartment | EC | gene rule | PMID
Carbonic acid hydro-lyase | H+ + H2CO3 <=> H2O + CO2 | cytosol | 4.2.1.1 | - | -
Ammonia:(acceptor) oxidoreductase | NADH + 2 H+ + Hydroxylamine => H2O + NAD + NH3 | cytosol | 1.7.1.10, 1.7.99.1 | - | -
Nitrile aminohydrolase | 2 H2O + R-CN <=> NH3 + Carboxylic acid | cytosol | 3.5.5.1, 3.5.5.2, 3.5.5.5, 3.5.5.7 | - | -
Ferrocytochrome-c:oxygen oxidoreductase | 2 H+ + Nitrite + Cytochrome c2+ => H2O + Cytochrome c3+ + NO | cytosol | 1.7.2.1 | - | -
ATP:carbamate phosphotransferase | ADP + Carbamoylphosphate => ATP + H+ + Carbamate | cytosol | 2.7.2.2 | - | -
Ammonia:ferredoxin oxidoreductase | 8 H+ + Nitrite + 6 Reducedferredoxin => 2 H2O + NH3 + 6 Oxidizedferredoxin | cytosol | 1.7.7.1 | - | -

Subsystem: Nitrogen metabolism